blankName (saracardoso/Metabolic_Models): Xenobiotics metabolism
Organism: Homo sapiens
122 reactions and 98 genes.

- benzo[a]pyrene + H+ + NADPH + O2 => benzo[a]pyrene-9,10-oxide + H2O + NADP+ in the cytosol. MAR06992 (EC 1.14.14.1), encoded by CYP3A43 or CYP3A5 or CYP2C18 or CYP1B1 or CYP2C9 or CYP2C8 or CYP1A1 or CYP3A4 or CYP3A7 or CYP2C19 or CYP3A7-CYP3A51P.
- benzo[a]pyrene-9,10-oxide => 9-hydroxybenzo[a]pyrene in the cytosol. MAR06997, no gene assigned.
- 9-hydroxybenzo[a]pyrene + H+ + NADPH + O2 => 9-hydroxybenzo[a]pyrene-4,5-oxide + H2O + NADP+ in the cytosol. MAR07000 (EC 1.14.14.1), encoded by CYP3A43 or CYP3A5 or CYP2C18 or CYP1B1 or CYP2C9 or CYP2C8 or CYP1A1 or CYP3A4 or CYP3A7 or CYP2C19 or CYP3A7-CYP3A51P.
- benzo[a]pyrene + H+ + NADPH + O2 => benzo[a]pyrene-7,8-oxide + H2O + NADP+ in the cytosol. MAR06993 (EC 1.14.14.1), encoded by CYP3A43 or CYP3A5 or CYP2C18 or CYP1B1 or CYP2C9 or CYP2C8 or CYP1A1 or CYP3A4 or CYP3A7 or CYP2C19 or CYP3A7-CYP3A51P.
- benzo[a]pyrene-7,8-oxide + H2O <=> benzo[a]pyrene-7,8-diol in the cytosol. MAR06996 (EC 3.3.2.9), encoded by EPHX1.
- benzo[a]pyrene-7,8-diol + GSH + H+ => 7,8-dihydro-7-hydroxy-8-S-glutathionyl-benzo[a]pyrene + H2O in the cytosol. MAR06998 (EC 2.5.1.18), encoded by MGST1 or GSTO2 or GSTP1 or MGST2 or GSTT2 or GSTM1 or GSTM5 or GSTM3 or MGST3 or GSTO1 or GSTM4 or GSTA4 or GSTA3 or GSTA5 or GSTK1 or GSTM2 or GSTA1 or GSTA2.
- benzo[a]pyrene-7,8-diol + H+ + NADPH + O2 => benzo[a]pyrene-7,8-dihydrodiol-9,10-oxide + H2O + NADP+ in the cytosol. MAR06999 (EC 1.14.14.1), encoded by CYP3A43 or CYP3A5 or CYP2C18 or CYP1B1 or CYP2C9 or CYP2C8 or CYP1A1 or CYP3A4 or CYP3A7 or CYP2C19 or CYP3A7-CYP3A51P.
- benzo[a]pyrene + H+ + NADPH + O2 => benzo[a]pyrene-4,5-oxide + H2O + NADP+ in the cytosol. MAR06994 (EC 1.14.14.1), encoded by CYP3A43 or CYP3A5 or CYP2C18 or CYP1B1 or CYP2C9 or CYP2C8 or CYP1A1 or CYP3A4 or CYP3A7 or CYP2C19 or CYP3A7-CYP3A51P.
- 4,5-dihydro-4-hydroxy-5-S-glutathionyl-benzo[a]pyrene <=> benzo[a]pyrene-4,5-oxide + GSH + H+ in the cytosol. MAR06995 (EC 2.5.1.18), encoded by MGST1 or GSTO2 or GSTP1 or MGST2 or GSTT2 or GSTM1 or GSTM5 or GSTM3 or MGST3 or GSTO1 or GSTM4 or GSTA4 or GSTA3 or GSTA5 or GSTK1 or GSTM2 or GSTA1 or GSTA2.
- (1R,2S)-naphthalene 1,2-oxide + GSH => (1R)-hydroxy-(2R)-glutathionyl-1,2-dihydronaphthalene + H+ in the cytosol. MAR07003 (EC 2.5.1.18), encoded by MGST1 or GSTO2 or GSTP1 or MGST2 or GSTT2 or GSTM1 or GSTM5 or GSTM3 or MGST3 or GSTO1 or GSTM4 or GSTA4 or GSTA3 or GSTA5 or GSTK1 or GSTM2 or GSTA1 or GSTA2.
- (1S,2R)-naphthalene 1,2-oxide + GSH => (1S)-hydroxy-(2S)-glutathionyl-1,2-dihydronaphthalene + H+ in the cytosol. MAR07013 (EC 2.5.1.18), encoded by MGST1 or GSTO2 or GSTP1 or MGST2 or GSTT2 or GSTM1 or GSTM5 or GSTM3 or MGST3 or GSTO1 or GSTM4 or GSTA4 or GSTA3 or GSTA5 or GSTK1 or GSTM2 or GSTA1 or GSTA2.
- aflatoxin B1-exo-8,9-epoxide + GSH + H+ => aflatoxin B1-exo-8,9-epoxide-GSH in the cytosol. MAR07022 (EC 2.5.1.18), encoded by MGST1 or GSTO2 or GSTP1 or MGST2 or GSTT2 or GSTM1 or GSTM5 or GSTM3 or MGST3 or GSTO1 or GSTM4 or GSTA4 or GSTA3 or GSTA5 or GSTK1 or GSTM2 or GSTA1 or GSTA2.
- GSH + trichloroethene => hydrochloride + S-(1,2-dichlorovinyl)glutathione in the cytosol. MAR07029 (EC 2.5.1.18), encoded by MGST1 or GSTO2 or GSTP1 or MGST2 or GSTT2 or GSTM1 or GSTM5 or GSTM3 or MGST3 or GSTO1 or GSTM4 or GSTA4 or GSTA3 or GSTA5 or GSTK1 or GSTM2 or GSTA1 or GSTA2.
- bromobenzene-3,4-oxide + GSH + H+ => 3,4-dihydro-3-hydroxy-4-S-glutathionyl bromobenzene in the cytosol. MAR07041 (EC 2.5.1.18), encoded by MGST1 or GSTO2 or GSTP1 or MGST2 or GSTT2 or GSTM1 or GSTM5 or GSTM3 or MGST3 or GSTO1 or GSTM4 or GSTA4 or GSTA3 or GSTA5 or GSTK1 or GSTM2 or GSTA1 or GSTA2.
- bromobenzene-2,3-oxide + GSH + H+ => 2,3-dihydro-2-S-glutathionyl-3-hydroxy bromobenzene in the cytosol. MAR07050 (EC 2.5.1.18), encoded by MGST1 or GSTO2 or GSTP1 or MGST2 or GSTT2 or GSTM1 or GSTM5 or GSTM3 or MGST3 or GSTO1 or GSTM4 or GSTA4 or GSTA3 or GSTA5 or GSTK1 or GSTM2 or GSTA1 or GSTA2.
- 1-nitronaphthalene-5,6-oxide + GSH + H+ => 1-nitro-5-hydroxy-6-glutathionyl-5,6-dihydronaphthalene in the cytosol. MAR07079 (EC 2.5.1.18), encoded by MGST1 or GSTO2 or GSTP1 or MGST2 or GSTT2 or GSTM1 or GSTM5 or GSTM3 or MGST3 or GSTO1 or GSTM4 or GSTA4 or GSTA3 or GSTA5 or GSTK1 or GSTM2 or GSTA1 or GSTA2.
- 1-nitronaphthalene-5,6-oxide + GSH + H+ => 1-nitro-5-glutathionyl-6-hydroxy-5,6-dihydronaphthalene in the cytosol. MAR07080 (EC 2.5.1.18), encoded by MGST1 or GSTO2 or GSTP1 or MGST2 or GSTT2 or GSTM1 or GSTM5 or GSTM3 or MGST3 or GSTO1 or GSTM4 or GSTA4 or GSTA3 or GSTA5 or GSTK1 or GSTM2 or GSTA1 or GSTA2.
- 1-nitronaphthalene-7,8-oxide + GSH + H+ => 1-nitro-7-hydroxy-8-glutathionyl-7,8-dihydronaphthalene in the cytosol. MAR07083 (EC 2.5.1.18), encoded by MGST1 or GSTO2 or GSTP1 or MGST2 or GSTT2 or GSTM1 or GSTM5 or GSTM3 or MGST3 or GSTO1 or GSTM4 or GSTA4 or GSTA3 or GSTA5 or GSTK1 or GSTM2 or GSTA1 or GSTA2.
- 1-nitronaphthalene-7,8-oxide + GSH + H+ => 1-nitro-7-glutathionyl-8-hydroxy-7,8-dihydronaphthalene in the cytosol. MAR07084 (EC 2.5.1.18), encoded by MGST1 or GSTO2 or GSTP1 or MGST2 or GSTT2 or GSTM1 or GSTM5 or GSTM3 or MGST3 or GSTO1 or GSTM4 or GSTA4 or GSTA3 or GSTA5 or GSTK1 or GSTM2 or GSTA1 or GSTA2.
- 2,2-dichloroacetaldehyde + GSH + H+ => S-(2,2-dichloro-1-hydroxy)ethyl glutathione in the cytosol. MAR07089 (EC 2.5.1.18), encoded by MGST1 or GSTO2 or GSTP1 or MGST2 or GSTT2 or GSTM1 or GSTM5 or GSTM3 or MGST3 or GSTO1 or GSTM4 or GSTA4 or GSTA3 or GSTA5 or GSTK1 or GSTM2 or GSTA1 or GSTA2.
- 2-bromoacetaldehyde + GSH => 2 H+ + hydrobromic acid + S-(formylmethyl)glutathione in the cytosol. MAR07100 (EC 2.5.1.18), encoded by MGST1 or GSTO2 or GSTP1 or MGST2 or GSTT2 or GSTM1 or GSTM5 or GSTM3 or MGST3 or GSTO1 or GSTM4 or GSTA4 or GSTA3 or GSTA5 or GSTK1 or GSTM2 or GSTA1 or GSTA2. Closed in the default model.
- 3 H+ + S-(formylmethyl)glutathione => S-(2-hydroxyethyl)glutathione in the cytosol. MAR07106, no gene assigned. Closed in the default model.
- 1,2-dibromoethane + GSH => glutathione episulfonium ion + 2 H+ + 2 hydrobromic acid in the cytosol. MAR07103, encoded by MGST1 or GSTO2 or GSTP1 or MGST2 or GSTT2 or GSTT2B or GSTM1 or GSTM5 or GSTM3 or MGST3 or GSTO1 or GSTM4 or GSTA4 or GSTA3 or GSTA5 or GSTK1 or GSTM2 or GSTA1 or GSTA2.
- glutathione episulfonium ion + H2O => S-(2-hydroxyethyl)glutathione in the cytosol. MAR07104, no gene assigned.
- H+ + NADPH + naphthalene + O2 => (1R,2S)-naphthalene 1,2-oxide + H2O + NADP+ in the cytosol. MAR07001 (EC 1.14.14.1), encoded by CYP3A43 or CYP3A5 or CYP2C18 or CYP1B1 or CYP2C9 or CYP2C8 or CYP1A1 or CYP3A4 or CYP3A7 or CYP2C19 or CYP3A7-CYP3A51P. Closed in the default model.
- (1R,2S)-naphthalene 1,2-oxide + H2O => 1,2-dihydronaphthalene-1,2-diol in the cytosol. MAR07004 (EC 3.3.2.9), encoded by EPHX1.
- 1,2-dihydronaphthalene-1,2-diol + NADP+ => H+ + NADPH + naphthalene-1,2-diol in the cytosol. MAR07005 (EC 1.3.1.20), encoded by DHDH or AKR1C2 or AKR1C1 or AKR1C3 or AKR1C4.
- naphthalene-1,2-diol => 1,2-naphthoquinone + 2 H+ in the cytosol. MAR07006, no gene assigned.
- 1,2-dihydronaphthalene-1,2-diol + H+ + NADPH + O2 => 1,2-dihydroxy-3,4-epoxy-1,2,3,4-tetrahydronaphthalene + H2O + NADP+ in the cytosol. MAR07007, no gene assigned.
- (1R,2S)-naphthalene 1,2-oxide => 1-naphthol in the cytosol. MAR07008, no gene assigned.
- 1-naphthol + H+ + NADPH + O2 => 1,4-dihydroxynaphthalene + H2O + NADP+ in the cytosol. MAR07009, no gene assigned.
- 1,4-dihydroxynaphthalene => 1,4-naphthoquinone + 2 H+ in the cytosol. MAR07010, no gene assigned.
- (1R,2S)-naphthalene 1,2-oxide => 2-naphthol in the cytosol. MAR07011, no gene assigned. Closed in the default model.
- 2-naphthol + H+ + NADPH + O2 => H2O + NADP+ + naphthalene-1,2-diol in the cytosol. MAR07012, no gene assigned. Closed in the default model.
- H+ + NADPH + naphthalene + O2 => (1S,2R)-naphthalene 1,2-oxide + H2O + NADP+ in the cytosol. MAR07002 (EC 1.14.14.1), encoded by CYP3A43 or CYP3A5 or CYP2C18 or CYP1B1 or CYP2C9 or CYP2C8 or CYP1A1 or CYP3A4 or CYP3A7 or CYP2C19 or CYP3A7-CYP3A51P.
- (1S,2R)-naphthalene 1,2-oxide + H2O => 1,2-dihydronaphthalene-1,2-diol in the cytosol. MAR07014 (EC 3.3.2.9), encoded by EPHX1.
- (1S,2R)-naphthalene 1,2-oxide => 1-naphthol in the cytosol. MAR07015, no gene assigned. Closed in the default model.
- (1S,2R)-naphthalene 1,2-oxide => 2-naphthol in the cytosol. MAR07016, no gene assigned. Closed in the default model.
- aflatoxin B1 + H+ + NADPH + O2 => aflatoxin Q1 + H2O + NADP+ in the cytosol. MAR07017 (EC 1.14.14.1), encoded by CYP3A43 or CYP3A5 or CYP2C18 or CYP1B1 or CYP2C9 or CYP2C8 or CYP1A1 or CYP3A4 or CYP3A7 or CYP2C19.
- aflatoxin B1 + H+ + NADPH + O2 => aflatoxin M1 + H2O + NADP+ in the cytosol. MAR07018 (EC 1.14.14.1), encoded by CYP1A2.
- aflatoxin M1 + H+ + NADPH + O2 <=> aflatoxin M1-8,9-epoxide + H2O + NADP+ in the cytosol. MAR07019 (EC 1.14.14.1), encoded by CYP3A43 or CYP3A5 or CYP2C18 or CYP1B1 or CYP2C9 or CYP2C8 or CYP1A1 or CYP3A4 or CYP3A7 or CYP2C19.
- aflatoxin B1 + H+ + NADPH + O2 => aflatoxin B1-endo-8,9-epoxide + H2O + NADP+ in the cytosol. MAR07020 (EC 1.14.14.1), encoded by CYP1A2.
- aflatoxin B1 + H+ + NADPH + O2 => aflatoxin B1-exo-8,9-epoxide + H2O + NADP+ in the cytosol. MAR07021 (EC 1.14.14.1), encoded by CYP3A43 or CYP3A5 or CYP2C18 or CYP1B1 or CYP2C9 or CYP2C8 or CYP1A1 or CYP3A4 or CYP3A7 or CYP2C19 or CYP3A7-CYP3A51P. Closed in the default model.
- aflatoxin B1-exo-8,9-epoxide + H2O => aflatoxin B1 diol in the cytosol. MAR07023 (EC 3.3.2.9), encoded by EPHX1.
- aflatoxin B1 diol => aflatoxin B1 dialdehyde + H+ in the cytosol. MAR07024, no gene assigned.
- aflatoxin B1 dialdehyde + 2 H+ => 1,2,3,4-tetrahydro-alpha,7-dihydroxy-beta-(hydroxymethyl)-9-methoxy-3,4-dioxocyclopenta[c][1]benzopyran-6-propanal in the cytosol. MAR07025 (EC 1.1.1.11), encoded by AKR7A2 or AKR7A3. Closed in the default model.
- 1,2,3,4-tetrahydro-alpha,7-dihydroxy-beta-(hydroxymethyl)-9-methoxy-3,4-dioxocyclopenta[c][1]benzopyran-6-propanal + 3 H+ => 6-[2,3-dihydroxy-1-(hydroxymethyl)propyl]-1,2-dihydro-7-hydroxy-9-methoxy-cyclopenta[c][1]benzopyran-3,4-dione in the cytosol. MAR07026 (EC 1.1.1.11), encoded by AKR7A2 or AKR7A3. Closed in the default model.
- aflatoxin B1 dialdehyde + 2 H+ => alpha-(1,2-dihydroxyethyl)-1,2,3,4-tetrahydro-7-hydroxy-9-methoxy-3,4-dioxocyclopenta[c][1]benzopyran-6-acetaldehyde in the cytosol. MAR07027 (EC 1.1.1.11), encoded by AKR7A2 or AKR7A3.
- alpha-(1,2-dihydroxyethyl)-1,2,3,4-tetrahydro-7-hydroxy-9-methoxy-3,4-dioxocyclopenta[c][1]benzopyran-6-acetaldehyde + 3 H+ => 6-[2,3-dihydroxy-1-(hydroxymethyl)propyl]-1,2-dihydro-7-hydroxy-9-methoxy-cyclopenta[c][1]benzopyran-3,4-dione in the cytosol. MAR07028 (EC 1.1.1.11), encoded by AKR7A2 or AKR7A3.
- H+ + NADPH + O2 + trichloroethene => H2O + NADP+ + TAG epoxide in the cytosol. MAR07030 (EC 1.14.14.1), encoded by CYP3A43 or CYP3A5 or CYP2C18 or CYP1B1 or CYP2C9 or CYP2C8 or CYP1A1 or CYP3A4 or CYP3A7 or CYP2C19 or CYP3A7-CYP3A51P.
- TAG epoxide => dichloroacetyl chloride in the cytosol. MAR07031, no gene assigned.
- dichloroacetyl chloride + 2 NADPH + O2 => chloride + dichloroacetate + H2O + 2 NADP+ in the cytosol. MAR07032, no gene assigned.
- H+ + NADPH + O2 + trichloroethene => chloral + H2O + NADP+ in the cytosol. MAR07033 (EC 1.14.14.1), encoded by CYP3A43 or CYP3A5 or CYP2C18 or CYP1B1 or CYP2C9 or CYP2C8 or CYP1A1 or CYP3A4 or CYP3A7 or CYP2C19 or CYP3A7-CYP3A51P.
- chloral + H2O => chloral hydrate in the cytosol. MAR07034, no gene assigned.
- chloral hydrate + NAD+ => 2 H+ + NADH + trichloroacetate in the cytosol. MAR07035 (EC 1.2.1.5), encoded by ALDH3B1 or ALDH3A1 or ALDH3B2 or ALDH1A3. Closed in the default model.
- NADPH + trichloroacetate => chloride + dichloroacetate + NADP+ in the cytosol. MAR07037, no gene assigned. Closed in the default model.
- chloral hydrate + H+ + NADH => H2O + NAD+ + trichloroethanol in the cytosol. MAR07038 (EC 1.1.1.1), encoded by ADHFE1 or ADH6 or ADH1A or ADH7 or ADH1B or ADH5 or ADH4 or ADH1C.
- H+ + 2 NADPH + 2 O2 + trichloroethanol => 3 H2O + 2 NADP+ + trichloroacetate in the cytosol. MAR07036 (EC 1.14.14.1), encoded by CYP3A43 or CYP3A5 or CYP2C18 or CYP1B1 or CYP2C9 or CYP2C8 or CYP1A1 or CYP3A4 or CYP3A7 or CYP2C19 or CYP3A7-CYP3A51P. Closed in the default model.
- trichloroethanol + UDP-glucuronate => H+ + trichloroethanol glucuronide + UDP in the cytosol. MAR07039 (EC 2.4.1.17), encoded by UGT2B10 or UGT2A3 or UGT2B28 or UGT3A1 or UGT2B4 or UGT1A6 or UGT3A2 or UGT2B7 or UGT2A1 or UGT2B15 or UGT2B17 or UGT2B11 or UGT1A5 or UGT1A9 or UGT1A1 or UGT1A8 or UGT1A10 or UGT1A3 or UGT1A7 or UGT1A4.
- bromobenzene + H+ + NADPH + O2 => bromobenzene-3,4-oxide + H2O + NADP+ in the cytosol. MAR07040 (EC 1.14.14.1), encoded by CYP3A43 or CYP3A5 or CYP2C18 or CYP1B1 or CYP2C9 or CYP2C8 or CYP1A1 or CYP3A4 or CYP3A7 or CYP2C19 or CYP3A7-CYP3A51P.
- bromobenzene-3,4-oxide + H2O => bromobenzene-3,4-dihydrodiol in the cytosol. MAR07042 (EC 3.3.2.9), encoded by EPHX1.
- bromobenzene-3,4-dihydrodiol => 4-bromocatechol + 2 H+ in the cytosol. MAR07047, no gene assigned.
- 4-bromocatechol => 4-bromo-3,5-cyclohexadiene-1,2-dione + 2 H+ in the cytosol. MAR07046, no gene assigned.
- bromobenzene-3,4-oxide => 4-bromophenol in the cytosol. MAR07043, no gene assigned. Closed in the default model.
- 4-bromophenol + H+ + NADPH + O2 => 4-bromophenol-2,3-epoxide + H2O + NADP+ in the cytosol. MAR07044 (EC 1.14.14.1), encoded by CYP2E1. Closed in the default model.
- 4-bromophenol-2,3-epoxide => 4-bromocatechol in the cytosol. MAR07045, no gene assigned. Closed in the default model.
- bromobenzene + H+ + NADPH + O2 <=> bromobenzene-2,3-oxide + H2O + NADP+ in the cytosol. MAR07048 (EC 1.14.14.1), encoded by CYP3A43 or CYP3A5 or CYP2C18 or CYP1B1 or CYP2C9 or CYP2C8 or CYP1A1 or CYP3A4 or CYP3A7 or CYP2C19 or CYP3A7-CYP3A51P.
- 2-bromophenol <=> bromobenzene-2,3-oxide in the cytosol. MAR07049, no gene assigned.
- 7,12-dimethylbenz[a]anthracene + H+ + NADPH + O2 => 1a,11b-dihydro-4,9-dimethylbenz[a]anthra[3,4-b]oxirene + H2O + NADP+ in the cytosol. MAR07052 (EC 1.14.14.1), encoded by CYP1B1.
- 1a,11b-dihydro-4,9-dimethylbenz[a]anthra[3,4-b]oxirene + H2O => trans-3,4-dihydro-3,4-dihydroxy-7,12-dimethylbenz[a]anthracene in the cytosol. MAR07055 (EC 3.3.2.9), encoded by EPHX1.
- H+ + NADPH + O2 + trans-3,4-dihydro-3,4-dihydroxy-7,12-dimethylbenz[a]anthracene => (1aalpha,2beta,3alpha,11calpha)-1a,2,3,11c-tetrahydro-6,11-dimethylbenzo[6,7]phenanthro[3,4-b]oxirene-2,3-diol + H2O + NADP+ in the cytosol. MAR07056 (EC 1.14.14.1), encoded by CYP3A43 or CYP3A5 or CYP2C18 or CYP1B1 or CYP2C9 or CYP2C8 or CYP1A1 or CYP3A4 or CYP3A7 or CYP2C19 or CYP3A7-CYP3A51P.
- 7,12-dimethylbenz[a]anthracene + H+ + NADPH + O2 => 7-hydroxymethyl-12-methylbenz[a]anthracene + H2O + NADP+ in the cytosol. MAR07053 (EC 1.14.14.1), encoded by CYP3A43 or CYP3A5 or CYP2C18 or CYP1B1 or CYP2C9 or CYP2C8 or CYP1A1 or CYP3A4 or CYP3A7 or CYP2C19.
- 7-hydroxymethyl-12-methylbenz[a]anthracene + PAPS => 7-hydroxymethyl-12-methylbenz[a]anthracene sulfate + PAP in the cytosol. MAR07057 (EC 2.8.2.14), encoded by SULT2A1.
- 7,12-dimethylbenz[a]anthracene + H+ + NADPH + O2 => 7,12-dimethylbenz[a]anthracene 5,6-oxide + H2O + NADP+ in the cytosol. MAR07054 (EC 1.14.14.1), encoded by CYP3A43 or CYP3A5 or CYP2C18 or CYP1B1 or CYP2C9 or CYP2C8 or CYP1A1 or CYP3A4 or CYP3A7 or CYP2C19 or CYP3A7-CYP3A51P.
- 7,12-dimethylbenz[a]anthracene 5,6-oxide + H2O => trans-5,6-dihydro-5,6-dihydroxy-7,12-dimethylbenz[a]anthracene in the cytosol. MAR07058 (EC 3.3.2.9), encoded by EPHX1.
- 4-(n-nitrosomethylamino)-1-(3-pyridyl)-1-butanone + H+ + NADPH => 4-(methylnitrosamino)-1-(3-pyridyl)-1-butanol + NADP+ in the cytosol. MAR07059 (EC 1.1.1.146, 1.1.1.184, 1.3.1.20), encoded by DHDH or HSD11B1 or AKR1C2 or CBR1 or CBR3 or AKR1C1 or AKR1C3 or AKR1C4.
- 4-(methylnitrosamino)-1-(3-pyridyl)-1-butanol + H+ + NADPH + O2 => 1-(methylnitrosoamino)-4-(3-pyridinyl)-1,4-butanediol + H2O + NADP+ in the cytosol. MAR07063, encoded by CYP2A13.
- 1-(methylnitrosoamino)-4-(3-pyridinyl)-1,4-butanediol => 5-(3-pyridyl)-2-hydroxytetrahydrofuran + N-nitrosomethanamine in the cytosol. MAR07073, no gene assigned.
- 5-(3-pyridyl)-2-hydroxytetrahydrofuran + NADPH + O2 => gamma-hydroxy-3-pyridinebutanoate + H2O + NADP+ in the cytosol. MAR07074, no gene assigned.
- 4-(methylnitrosamino)-1-(3-pyridyl)-1-butanol + H+ + NADPH + O2 => alpha-[3-[(hydroxymethyl)nitrosoamino]propyl]-3-pyridinemethanol + H2O + NADP+ in the cytosol. MAR07064, encoded by CYP2A13. Closed in the default model.
- alpha-[3-[(hydroxymethyl)nitrosoamino]propyl]-3-pyridinemethanol => alpha-[3-(nitrosoamino)propyl]-3-pyridinemethanol + formaldehyde in the cytosol. MAR07077, no gene assigned. Closed in the default model.
- alpha-[3-(nitrosoamino)propyl]-3-pyridinemethanol => 1-(3-pyridinyl)-1,4-butanediol + nitrogen in the cytosol. MAR07075, no gene assigned. Closed in the default model.
- 1-(3-pyridinyl)-1,4-butanediol + NADPH + O2 => gamma-hydroxy-3-pyridinebutanoate + 2 H+ + H2O + NADP+ in the cytosol. MAR07076, no gene assigned. Closed in the default model.
- 4-(methylnitrosamino)-1-(3-pyridyl)-1-butanol + UDP-glucuronate => 4-(methylnitrosamino)-1-(3-pyridyl)-1-butanol glucuronide + UDP in the cytosol. MAR07065 (EC 2.4.1.17), encoded by UGT2B10 or UGT2A3 or UGT2B28 or UGT3A1 or UGT2B4 or UGT1A6 or UGT3A2 or UGT2B7 or UGT2A1 or UGT2B15 or UGT2B17 or UGT2B11 or UGT1A5 or UGT1A9 or UGT1A1 or UGT1A8 or UGT1A10 or UGT1A3 or UGT1A7 or UGT1A4.
- 4-(methylnitrosamino)-1-(3-pyridyl)-1-butanol + UDP-glucuronate => NNAL-N-glucuronide + UDP in the cytosol. MAR07066 (EC 2.4.1.17), encoded by UGT2B10 or UGT2A3 or UGT2B28 or UGT3A1 or UGT2B4 or UGT1A6 or UGT3A2 or UGT2B7 or UGT2A1 or UGT2B15 or UGT2B17 or UGT2B11 or UGT1A5 or UGT1A9 or UGT1A1 or UGT1A8 or UGT1A10 or UGT1A3 or UGT1A7 or UGT1A4.
- 4-(methylnitrosamino)-1-(3-pyridyl)-1-butanol + H+ + NADPH + O2 => 4-(methylnitrosamino)-1-(3-pyridyl-N-oxide)-1-butanol + H2O + NADP+ in the cytosol. MAR07067, no gene assigned.
- 4-(n-nitrosomethylamino)-1-(3-pyridyl)-1-butanone + H+ + NADPH + O2 => 4-[(hydroxymethyl)nitrosoamino]-1-(3-pyridinyl)-1-butanone + H2O + NADP+ in the cytosol. MAR07060 (EC 1.14.14.1), encoded by CYP3A43 or CYP3A5 or CYP2C18 or CYP1B1 or CYP2C9 or CYP2C8 or CYP1A1 or CYP3A4 or CYP3A7 or CYP2C19 or CYP3A7-CYP3A51P.
- 4-[(hydroxymethyl)nitrosoamino]-1-(3-pyridinyl)-1-butanone => 4-(nitrosoamino)-1-(3-pyridinyl)-1-butanone + formaldehyde in the cytosol. MAR07068, no gene assigned.
- 4-(nitrosoamino)-1-(3-pyridinyl)-1-butanone => 4-hydroxy-1-(3-pyridinyl)-1-butanone + nitrogen in the cytosol. MAR07069, no gene assigned.
- 4-hydroxy-1-(3-pyridinyl)-1-butanone + NADPH + O2 => 3-succinoylpyridine + H+ + H2O + NADP+ in the cytosol. MAR07070, no gene assigned.
- 4-(n-nitrosomethylamino)-1-(3-pyridyl)-1-butanone + H+ + NADPH + O2 => 4-hydroxy-4-(methylnitrosoamino)-1-(3-pyridinyl)-1-butanone + H2O + NADP+ in the cytosol. MAR07061 (EC 1.14.14.1), encoded by CYP2D6 or CYP2E1 or CYP2A13 or CYP2A7 or CYP2A6. Closed in the default model.
- 4-hydroxy-4-(methylnitrosoamino)-1-(3-pyridinyl)-1-butanone => 4-oxo-1-(3-pyridyl)-1-butanone + N-nitrosomethanamine in the cytosol. MAR07071, no gene assigned. Closed in the default model.
- 4-oxo-1-(3-pyridyl)-1-butanone + H+ + NADPH + O2 => 3-succinoylpyridine + H2O + NADP+ in the cytosol. MAR07072, no gene assigned. Closed in the default model.
- 4-(n-nitrosomethylamino)-1-(3-pyridyl)-1-butanone + H+ + NADPH + O2 => 4-(methylnitrosamino)-1-(1-oxido-3-pyridinyl)-1-butanone + H2O + NADP+ in the cytosol. MAR07062, no gene assigned.
- 1-nitronaphthalene + 2 H+ + NADPH + O2 => 1-nitronaphthalene-5,6-oxide + H2O + NADP+ in the cytosol. MAR07078 (EC 1.14.14.1), encoded by CYP3A43 or CYP3A5 or CYP2C18 or CYP1B1 or CYP2C9 or CYP2C8 or CYP1A1 or CYP3A4 or CYP3A7 or CYP2C19 or CYP3A7-CYP3A51P.
- 1-nitronaphthalene-5,6-oxide + H2O => 1-nitro-5,6-dihydroxy-dihydronaphthalene in the cytosol. MAR07081 (EC 3.3.2.9), encoded by EPHX1.
- 1-nitronaphthalene + 2 H+ + NADPH + O2 => 1-nitronaphthalene-7,8-oxide + H2O + NADP+ in the cytosol. MAR07082 (EC 1.14.14.1), encoded by CYP3A43 or CYP3A5 or CYP2C18 or CYP1B1 or CYP2C9 or CYP2C8 or CYP1A1 or CYP3A4 or CYP3A7 or CYP2C19 or CYP3A7-CYP3A51P.
- 1-nitronaphthalene + 3 H+ => 1-nitrosonaphthalene + H2O in the cytosol. MAR07085, no gene assigned.
- 1-nitrosonaphthalene + 2 H+ => N-hydroxy-1-aminonaphthalene in the cytosol. MAR07086, no gene assigned.
- 2 H+ + N-hydroxy-1-aminonaphthalene => 1-naphthylamine + H2O in the cytosol. MAR07087, no gene assigned.
- 1,1-dichloroethylene + H+ + NADPH + O2 => 2,2-dichloroacetaldehyde + H2O + NADP+ in the cytosol. MAR07088 (EC 1.14.14.1), encoded by CYP3A43 or CYP3A5 or CYP2C18 or CYP1B1 or CYP2C9 or CYP2C8 or CYP1A1 or CYP3A4 or CYP3A7 or CYP2C19 or CYP3A7-CYP3A51P.
- 2,2-dichloroacetaldehyde + H2O => 2,2-dichloro-1,1-ethanediol in the cytosol. MAR07090, no gene assigned.
- 1,2-dibromoethane + NADPH + O2 => 2-bromoacetaldehyde + H2O + hydrobromic acid + NADP+ in the cytosol. MAR07099 (EC 1.14.14.1), encoded by CYP2E1. Closed in the default model.
- PAPS + PNP => 4-nitrophenyl-sulfate + H+ + PAP in the cytosol. MAR07688 (EC 2.8.2.1), encoded by SULT1A1 or SULT1A2 or SULT1A4 or SULT1A3. Closed in the default model.
- debrisoquin + H+ + NADPH + O2 => 4-hydroxy-debrisoquine + H2O + NADP+ in the cytosol. MAR08032 (EC 1.14.13.-), encoded by CYP2C9 or CYP2C19.
- H+ + NADPH + O2 + PNP => 4-nitrocatechol + H2O + NADP+ in the cytosol. MAR08034 (EC 1.14.13.-), encoded by CYP2E1. Closed in the default model.
- H+ + lauric acid + NADPH + O2 => 12-hydroxydodecanoic acid + H2O + NADP+ in the cytosol. MAR08036 (EC 1.14.15.3), encoded by CYP4A22 or CYP4A11. Closed in the default model.
- H+ + myristic acid + NADPH + O2 => 14-hydroxytetradecanoic acid + H2O + NADP+ in the cytosol. MAR08037 (EC 1.14.15.3), encoded by CYP4A22 or CYP4A11. Closed in the default model.
- H+ + NADPH + O2 + palmitate => 16-hydroxyhexadecanoic acid + H2O + NADP+ in the cytosol. MAR08038 (EC 1.14.15.3), encoded by CYP4A22 or CYP4A11.
- coumarin + H+ + NADPH + O2 => H2O + NADP+ + umbelliferone in the cytosol. MAR08040 (EC 1.14.14.1), encoded by CYP2A13 or CYP2A7 or CYP2A6. Closed in the default model.
- antipyrine + H+ + NADPH + 0.5 O2 => edaravone + methanol + NADP+ in the cytosol. MAR08043 (EC 1.14.14.1), encoded by CYP2C18.
- H+ + NADPH + O2 + omeprazole => 5-hydroxy-omeprazole + H2O + NADP+ in the cytosol. MAR08046 (EC 1.14.13.-), encoded by CYP2C19.
- H+ + NADPH + O2 + paclitaxel => 6-hydroxypaclitaxel + H2O + NADP+ in the cytosol. MAR08049 (EC 1.14.14.1), encoded by CYP2C8. Closed in the default model.
- H+ + NADPH + O2 + tolbutamide => 4-hydroxy-tolbutamide + H2O + NADP+ in the cytosol. MAR08052 (EC 1.14.13.-), encoded by CYP2C9. Closed in the default model.
- H+ + NADPH + nifedipine + O2 => H2O + hydroxy-nifedipine + NADP+ in the cytosol. MAR08055 (EC 1.14.13.32), encoded by CYP3A4. Closed in the default model.
- ebastine + H+ + NADPH + O2 => H2O + hydroxylated-ebastine + NADP+ in the endoplasmic reticulum. MAR08059 (EC 1.14.14.1), encoded by CYP4F12. Closed in the default model.
- H+ + limonene + NADPH + O2 => (-)-trans-carveol + H2O + NADP+ in the cytosol. MAR08596 (EC 1.14.13.80), encoded by CYP2C9 or CYP2C19.
- H+ + limonene + NADPH + O2 => H2O + NADP+ + perillyl alcohol in the cytosol. MAR08598, encoded by CYP2C9 or CYP2C19. Closed in the default model.
- (+)-alpha-pinene + H+ + NADPH + O2 => alpha-pinene-oxide + H2O + NADP+ in the cytosol. MAR08601, encoded by CYP2C9 or CYP2C19. Closed in the default model.
- 4-nitrophenyl-phosphate + H2O => Pi + PNP in the extracellular. MAR09569 (EC 3.1.3.1, 3.1.3.2, 3.1.3.41), encoded by ALDH3B1 or ACP3 or ACP5 or ACP2 or ACP4 or ACP1 or PXYLP1 or ALPL or ACP6 or ALPP or ALPG or ALPI or ALDH1A3. PMID 11797369, 1730777, 388794. Closed in the default model.
Boundary reactions, extracellular, both ways: lovastatin-hydroxyacid form.
Boundary reactions, extracellular, closed by default: pitavastatin-M13.

Genes: CYP3A43, CYP3A5, CYP2C18, CYP1B1, CYP2C9, CYP2C8, CYP1A1, CYP3A4, CYP3A7, CYP2C19, CYP3A7-CYP3A51P, MGST1, GSTO2, GSTP1, MGST2, GSTT2, GSTM1, GSTM5, GSTM3, MGST3, GSTO1, GSTM4, GSTA4, GSTA3, GSTA5, GSTK1, GSTM2, GSTA1, GSTA2, EPHX1, DHDH, AKR1C2, AKR1C1, AKR1C3, AKR1C4, CYP1A2, AKR7A2, AKR7A3, ALDH3B1, ALDH3A1, ALDH3B2, ALDH1A3, ADHFE1, ADH6, ADH1A, ADH7, ADH1B, ADH5, ADH4, ADH1C, UGT2B10, UGT2A3, UGT2B28, UGT3A1, UGT2B4, UGT1A6, UGT3A2, UGT2B7, UGT2A1, UGT2B15, UGT2B17, UGT2B11, UGT1A5, UGT1A9, UGT1A1, UGT1A8, UGT1A10, UGT1A3, UGT1A7, UGT1A4, CYP2E1, SULT2A1, HSD11B1, CBR1, CBR3, CYP2D6, CYP2A13, CYP2A7, CYP2A6, GSTT2B, SULT1A1, SULT1A2, SULT1A4, SULT1A3, CYP4A22, CYP4A11, CYP4F12, ACP3, ACP5, ACP2, ACP4, ACP1, PXYLP1, ALPL, ACP6, ALPP, ALPG, ALPI